One subsystem of Path2Models BMID000000142538, a genome-scale metabolic model of Oligotropha carboxidovorans (strain OM4): 2 reactions and 3 genes.
The model assigns no subsystems; reactions are grouped by the KEGG pathway of their KEGG reaction, so a group may be only a fragment of its pathway. Arrows are two-way because the pipeline did not curate directions.

1. (S)-3-Hydroxybutanoyl-CoA hydro-lyase, EC 4.2.1.-, 4.2.1.116, 4.2.1.17, 4.2.1.55
   H2O + crotonoyl-CoA(4-) <=> (S)-3-hydroxybutanoyl-CoA(4-)  (intracellular)
   Genes: OCA4_c27440 or OCA4_c19590
   KEGG R03026

2. Benzoyl phosphate phosphohydrolase, EC 3.6.1.7
   H2O + Benzoyl phosphate <=> 2 H(+) + benzoate + phosphate  (intracellular)
   Genes: OCA4_c22690
   KEGG R01421

Subsystem: Aminobenzoate degradation